# Novobiocin biosynthesis - Salmonella enterica subsp. enterica serovar Typhimurium LT2
KEGG pathway stm00401
Organism: Salmonella enterica subsp. enterica serovar Typhimurium LT2 (Prokaryotes > Bacteria > Enterobacteria > Salmonella)
The steps and any description are KEGG's general ones. This genome's genes are matched to them by orthology.
Class: Metabolism > Biosynthesis of other secondary metabolites

[Reactions]
  L-Tyrosine <=> 3-(4-Hydroxyphenyl)pyruvate. L-Tyrosine + 2-Oxoglutarate <=> 3-(4-Hydroxyphenyl)pyruvate + L-Glutamate (R00734, EC 2.6.1.1, 2.6.1.57, 2.6.1.9). Catalysed by aspartate aminotransferase: aspC (STM0998); histidinol-phosphate aminotransferase: hisC (STM2073); aromatic-amino-acid transaminase: tyrB (STM4248).
  Prephenate => 3-(4-Hydroxyphenyl)pyruvate. Prephenate + NAD+ <=> 3-(4-Hydroxyphenyl)pyruvate + CO2 + NADH + H+ (R01728, EC 1.3.1.12). Catalysed by chorismate mutase / prephenate dehydrogenase: tyrA (STM2669).

[Compounds on the reference map, across all species]
L-Tyrosine; L-Proline; Prephenate; 3-(4-Hydroxyphenyl)pyruvate; Coumermycin A1; Novobiocin; Clorobiocin; 3-Dimethylallyl-4-hydroxyphenylpyruvate; 3-Dimethylallyl-4-hydroxymandelic acid; 3-Dimethylallyl-4-hydroxybenzoate; 3-Dimethylallyl-4-hydroxybenzaldehyde; 3-Dimethylallyl-beta-hydroxy-L-tyrosyl-[pcp]; L-Tyrosyl-[pcp]; beta-Hydroxy-L-tyrosyl-[pcp]; beta-Keto-L-tyrosyl-[pcp]; 2-Hydroxy-beta-keto-L-tyrosyl-[pcp]; 3-Amino-4,7-dihydroxycoumarin; 3-Amino-4,7-dihydroxy-8-chlorocoumarin; L-Prolyl-[pcp]; Chlorobiocic acid; Novclobiocin 105; Novclobiocin 104; Novobiocic acid; Demethyldecarbamoylnovobiocin; Decarbamoylnovobiocin; 3-Methylpyrrole-2,4-dicarboxylic acid; Coumermic acid; Coumermycin D; dTDP-5-dimethyl-L-lyxose; Pyrrole-2-carbonyl-[pcp]; 8-Demethylnovobiocic acid; 5-[[(4,7-Dihydroxy-2-oxo-2H-1-benzopyran-3-yl)amino]carbonyl]-4-methyl-1H-pyrrole-3-carboxylate

[Drugs]
  Coumermycin (USAN)

[Related pathways]
  Arginine and proline metabolism; Phenylalanine, tyrosine and tryptophan biosynthesis; Polyketide sugar unit biosynthesis
